One subsystem of Path2Models BMID000000140342, a genome-scale metabolic model of Corynebacterium resistens (strain DSM 45100 / JCM 12819 / GTC 2026): 3 reactions and 6 genes.
The model assigns no subsystems; reactions are grouped by the KEGG pathway of their KEGG reaction, so a group may be only a fragment of its pathway. Arrows are two-way because the pipeline did not curate directions.

- D-xylulose 5-phosphate(2-) <=> D-ribulose 5-phosphate(2-) in the intracellular. D-Ribulose-5-phosphate 3-epimerase (EC 5.1.3.1), encoded by CRES_1092 or MetaCyc_GIVW_1118_MONOMER. KEGG R01529.
- H(+) + diphosphate(3-) + UDP-D-glucose(2-) <=> H(+) + UTP (3-) + alpha-D-glucose 1-phosphate(2-) in the intracellular. UTP:alpha-D-glucose-1-phosphate uridylyltransferase (EC 2.7.7.9), encoded by CRES_1659 or MetaCyc_GIVW_1695_MONOMER. KEGG R00289.
- H2O + UDP-D-glucose(2-) + 2 NAD(+) <=> 3 H(+) + 2 NADH(2-) + UDP-alpha-D-glucuronate(3-) in the intracellular. UDP-glucose:NAD+ 6-oxidoreductase (EC 1.1.1.22), encoded by CRES_0596 or MetaCyc_GIVW_613_MONOMER. KEGG R00286.

Subsystem: Pentose and glucuronate interconversions